One subsystem of Brevinema_sp_NWS_MAG_00002_testmultiplegenomes (TheMEMOLab/SalmonMicrobialGenomeAtlas_SMGA), a genome-scale metabolic model of an organism or community that the file does not name: 6 reactions and 7 genes.

1. S-adenosylhomocysteine nucleosidase reversible, EC 3.2.2.9
   S-Adenosyl-L-homocysteine + Water <=> Adenine + S-Ribosyl-L-homocysteine  (cytosol)
   Genes: Brevinema_sp._NWS_MAG_00002__testmultiplegenomes.RAST.CDS.236

2. Cysteine Transaminase, EC 2.6.1.1, 2.6.1.3
   2-Oxoglutarate + L-cysteine <=> L-glutamate + 3-mercaptopyruvate  (cytosol)
   Genes: Brevinema_sp._NWS_MAG_00002__testmultiplegenomes.RAST.CDS.931

3. L-methionine-S-oxide reductase, reversible
   L-Methionine Sulfoxide + Reduced thioredoxin <=> Water + L-methionine + Oxidized thioredoxin  (cytosol)
   Genes: Brevinema_sp._NWS_MAG_00002__testmultiplegenomes.RAST.CDS.111 or Brevinema_sp._NWS_MAG_00002__testmultiplegenomes.RAST.CDS.452

4. Methionine Adenosyltransferase, EC 2.5.1.6
   ATP + Water + L-methionine => S-Adenosyl-L-methionine + hydrogenphosphate + Diphosphate  (cytosol)
   Genes: Brevinema_sp._NWS_MAG_00002__testmultiplegenomes.RAST.CDS.927

5. RE3009C
   Phosphoadenosine phosphosulfate + Reduced thioredoxin => 2 proton + adenosine 3,5-bismonophosphate(4-) + Sulfite + Oxidized thioredoxin  (cytosol)
   Genes: Brevinema_sp._NWS_MAG_00002__testmultiplegenomes.RAST.CDS.667

6. L-Serine Ammonia-Lyase Ec:4.3.1.17
   L-serine => Ammonium + Pyruvate  (cytosol)
   Genes: Brevinema_sp._NWS_MAG_00002__testmultiplegenomes.RAST.CDS.861 and Brevinema_sp._NWS_MAG_00002__testmultiplegenomes.RAST.CDS.861

Subsystem: Methionine and cysteine metabolism